Fructose and mannose metabolism in Porphyromonas gingivalis W83
Subsystem of AGORA 1.03 Porphyromonas gingivalis W83, a genome-scale metabolic model of Porphyromonas gingivalis W83. It holds 4 reactions and 4 genes.

- GDP-4-dehydro-6-deoxy-alpha-D-mannose(2-) + H+ + NADPH => GDP-L-fucose(2-) + NADP+ in the cytosol. GDP-L-Fucose Synthase (EC 1.1.1.271), encoded by 242619.13.peg.1273.
- GDP + H+ + D-Mannose 1-phosphate => GDP-alpha-D-mannose(2-) + phosphate in the cytosol. Mannose-1-Phosphate Guanylyltransferase (GDP) (EC 2.7.7.22), encoded by 242619.13.peg.2202.
- D-Mannose 1-phosphate <=> D-Mannose 6-phosphate in the cytosol. Phosphomannomutase (EC 5.4.2.8), encoded by 242619.13.peg.1077.
- D-Mannose 6-phosphate <=> D-Fructose 6-phosphate in the cytosol. Mannose-6-Phosphate Isomerase (EC 5.3.1.8), encoded by 242619.13.peg.455.